One subsystem of SRR9220022.asm1 (Gibbons-Lab/2021_microbiome_course_data), a genome-scale metabolic model of an organism or community that the file does not name: 3 reactions and 4 genes.
The model file names no subsystems; reactions are grouped by the subsystem or pathway that their identifiers have in BiGG, VMH, KEGG or MetaCyc, so a group may be only a fragment of its pathway.

1. Myo Inositol 1 phosphate synthase, EC 5.5.1.4
   D-Glucose 6-phosphate → 1D-myo-Inositol 1-phosphate  (cytosol)
   Genes: k141_675_36

2. 1D-myo-inositol-3-phosphate lyase (isomerizing), EC 5.5.1.4
   D-Glucose 6-phosphate ⇌ 1D-myo-Inositol 3-phosphate  (cytosol)

3. 1D-myo-Inositol 3-phosphate phosphohydrolase, EC 3.1.3.25
   H2O + 1D-myo-Inositol 3-phosphate → Myo-Inositol + Phosphate  (cytosol)
   Genes: k141_1400_59 or k141_262_99 or k141_972_33

Genes: k141_675_36, k141_1400_59, k141_262_99, k141_972_33

Subsystem: Inositol phosphate metabolism